A KEGG organism pathway
Organism: Saccharomyces eubayanus (Eukaryotes > Fungi > Ascomycetes > Saccharomycetes) (part 6 of 7)
Derived from the reference map by orthology, which does not show that the pathway is active here.

Further reactions:
Riboflavin <=> FMN. FMN + H2O <=> Riboflavin + Orthophosphate (R00548, EC 3.1.3.2). Catalysed by acid phosphatase: DI49_1030; low molecular weight phosphotyrosine protein phosphatase: DI49_5525; repressible acid phosphatase: DI49_4804.
Thiamin diphosphate <=> Thiamin triphosphate. Thiamin diphosphate + ADP <=> Thiamin triphosphate + AMP (R11319, EC 2.7.4.3). Catalysed by adenylate kinase: DI49_0408.
1-Phosphatidyl-D-myo-inositol <=> Inositol 1-phosphate. 1-Phosphatidyl-D-myo-inositol + H2O <=> Inositol 1-phosphate + 1,2-Diacyl-sn-glycerol (R03332, EC 3.1.4.11). Catalysed by phosphatidylinositol phospholipase C, delta: DI49_5202.
Inositol 1-phosphate <=> myo-Inositol. Inositol 1-phosphate + H2O <=> myo-Inositol + Orthophosphate (R01185, EC 3.1.3.25). Catalysed by myo-inositol-1(or 4)-monophosphatase: DI49_0465, DI49_2451.
myo-Inositol + CDP-diacylglycerol <=> 1-Phosphatidyl-D-myo-inositol. CDP-diacylglycerol + myo-Inositol <=> CMP + 1-Phosphatidyl-D-myo-inositol (R01802, EC 2.7.8.11). Catalysed by CDP-diacylglycerol--inositol 3-phosphatidyltransferase: DI49_5558.
1-Phosphatidyl-D-myo-inositol <=> 1-Phosphatidyl-1D-myo-inositol 3-phosphate. ATP + 1-Phosphatidyl-D-myo-inositol <=> ADP + 1-Phosphatidyl-1D-myo-inositol 3-phosphate (R03362, EC 2.7.1.137). Catalysed by phosphatidylinositol 3-kinase: DI49_3750.
1-Phosphatidyl-D-myo-inositol <=> 1-Phosphatidyl-1D-myo-inositol 3-phosphate. 1-Phosphatidyl-1D-myo-inositol 3-phosphate + H2O <=> 1-Phosphatidyl-D-myo-inositol + Orthophosphate (R03363, EC 3.1.3.67). Catalysed by phosphatidylinositol-3,4,5-trisphosphate 3-phosphatase and dual-specificity protein phosphatase PTEN: DI49_4608.
1-Phosphatidyl-D-myo-inositol <=> 1-Phosphatidyl-1D-myo-inositol 4-phosphate. 1-Phosphatidyl-1D-myo-inositol 4-phosphate + H2O <=> 1-Phosphatidyl-D-myo-inositol + Orthophosphate (R11680, EC 3.1.3.-). Catalysed by phosphatidylinositol 4-phosphatase: DI49_3172.
1-Phosphatidyl-1D-myo-inositol 4-phosphate <=> 1-Phosphatidyl-D-myo-inositol 4,5-bisphosphate. 1-Phosphatidyl-D-myo-inositol 4,5-bisphosphate + H2O <=> 1-Phosphatidyl-1D-myo-inositol 4-phosphate + Orthophosphate (R04404, EC 3.1.3.36). Catalysed by synaptojanin: DI49_2778, DI49_4626, DI49_4945.
(GlcN)1 (Ino(acyl)-P)1 (Man)3 (EtN)1 (P)1 <=> (GlcN)1 (Ino(acyl)-P)1 (Man)4 (EtN)1 (P)1. Dolichyl phosphate D-mannose + G00149 <=> Dolichyl phosphate + G00140 (R07129, EC 2.4.1.-). Catalysed by GPI mannosyltransferase 4: DI49_4983.
(GlcN)1 (Ino(acyl)-P)1 (Man)4 (EtN)1 (P)1 <=> (GlcN)1 (Ino(acyl)-P)1 (Man)4 (EtN)2 (P)2. Phosphatidylethanolamine + G00140 <=> 1,2-Diacyl-sn-glycerol + G00141 (R05923, EC 2.7.-.-). Catalysed by GPI ethanolamine phosphate transferase 2/3 subunit F: DI49_0479; GPI ethanolamine phosphate transferase 3 subunit O: DI49_3500.
(GlcN)1 (Ino(acyl)-P)1 (Man)4 (EtN)2 (P)2 <=> (GlcN)1 (Ino(acyl)-P)1 (Man)4 (EtN)3 (P)3. Phosphatidylethanolamine + G00141 <=> 1,2-Diacyl-sn-glycerol + G00151 (R05924, EC 2.7.-.-). Catalysed by GPI ethanolamine phosphate transferase 2/3 subunit F: DI49_0479; ethanolamine phosphate transferase 2 subunit G: DI49_2953.
Menaquinone <=> Menaquinol. Menaquinone + H+ + NADH <=> Menaquinol + NAD+ (R02964, EC 1.6.5.2). Catalysed by NAD(P)H dehydrogenase (quinone): DI49_0229, DI49_0753, DI49_1081.
2-Polyprenyl-6-methoxyphenol <=> 2-Polyprenyl-6-methoxy-1,4-benzoquinone. 2-Polyprenyl-6-methoxyphenol + Oxygen <=> 2-Polyprenyl-6-methoxy-1,4-benzoquinone + H2O (R08773, EC 1.14.13.-). Catalysed by 4-hydroxy-3-polyprenylbenzoate 5-hydroxylase / 2-methoxy-6-polyprenylphenol 4-hydroxylase: DI49_2219.
2-Polyprenyl-6-methoxy-1,4-benzoquinone <=> 2-Polyprenyl-3-methyl-6-methoxy-1,4-benzoquinone. 2-Polyprenyl-6-methoxy-1,4-benzoquinone + S-Adenosyl-L-methionine <=> 2-Polyprenyl-3-methyl-6-methoxy-1,4-benzoquinone + S-Adenosyl-L-homocysteine (R08774). Catalysed by 2-methoxy-6-polyprenyl-1,4-benzoquinol methylase: DI49_3982.
2-Polyprenyl-3-methyl-6-methoxy-1,4-benzoquinone <=> 2-Polyprenyl-3-methyl-5-hydroxy-6-methoxy-1,4-benzoquinone. 2-Polyprenyl-3-methyl-6-methoxy-1,4-benzoquinone + Reduced acceptor + Oxygen <=> 2-Polyprenyl-3-methyl-5-hydroxy-6-methoxy-1,4-benzoquinone + Acceptor + H2O (R08775, EC 1.14.13.-). Catalysed by 3-demethoxyubiquinol 3-hydroxylase: DI49_4960.
L-Homocysteine <=> L-Methionine. S-Methyl-L-methionine + L-Homocysteine <=> 2 L-Methionine (R11063, EC 2.1.1.10). Catalysed by homocysteine S-methyltransferase: DI49_1324, DI49_2250, DI49_5198.
Sucrose <=> D-Glucose + D-Fructose. Sucrose + H2O <=> D-Fructose + D-Glucose (R00801, EC 3.2.1.10, 3.2.1.26). Catalysed by oligo-1,6-glucosidase: DI49_0078, DI49_1598, DI49_1600, DI49_3956; beta-fructofuranosidase: DI49_2624.
alpha,alpha-Trehalose <=> D-Glucose. alpha,alpha-Trehalose + H2O <=> 2 D-Glucose (R00010, EC 3.2.1.28). Catalysed by alpha,alpha-trehalase: DI49_0182, DI49_1054, DI49_5483.
UDP-glucose <=> alpha,alpha'-Trehalose 6-phosphate. UDP-glucose + alpha-D-Glucose 6-phosphate <=> UDP + alpha,alpha'-Trehalose 6-phosphate (R02737, EC 2.4.1.15). Catalysed by trehalose 6-phosphate synthase: DI49_1156; trehalose 6-phosphate synthase/phosphatase: DI49_0270.
alpha,alpha'-Trehalose 6-phosphate <=> alpha,alpha-Trehalose. alpha,alpha'-Trehalose 6-phosphate + H2O <=> alpha,alpha-Trehalose + Orthophosphate (R02778, EC 3.1.3.12). Catalysed by trehalose 6-phosphate synthase/phosphatase: DI49_0270.
UDP-glucose <=> 1,3-beta-D-Glucan. UDP-glucose + 1,3-beta-D-Glucan <=> UDP + 1,3-beta-D-Glucan (R03118, EC 2.4.1.34). Catalysed by 1,3-beta-glucan synthase: DI49_1995, DI49_3843, DI49_4394.
1,3-beta-D-Glucan <=> D-Glucose. 1,3-beta-D-Glucan + H2O <=> D-Glucose + 1,3-beta-D-Glucan (R00308, EC 3.2.1.58). Catalysed by glucan 1,3-beta-glucosidase: DI49_0441, DI49_2243, DI49_5021.
D-Glucuronolactone <=> D-Glucarate. D-Glucuronolactone + NAD+ + 2 H2O <=> D-Glucarate + NADH + H+ (R02957, EC 1.2.1.3). Catalysed by aldehyde dehydrogenase (NAD+): DI49_1477, DI49_4199, DI49_4253, DI49_4254, DI49_5187, DI49_5398.
O-Succinyl-L-homoserine <=> 2-Oxobutanoate. O-Succinyl-L-homoserine + H2O <=> 2-Oxobutanoate + Succinate + Ammonia (R00999, EC 2.5.1.48). Catalysed by cystathionine gamma-synthase: DI49_3138, DI49_3476, DI49_4007.
O-Succinyl-L-homoserine <=> L-Homocysteine. O-Succinyl-L-homoserine + Hydrogen sulfide <=> L-Homocysteine + Succinate (R01288, EC 2.5.1.48). Catalysed by cystathionine gamma-synthase: DI49_3138, DI49_3476, DI49_4007.
Indole-3-acetaldehyde <=> Indole-3-acetate. Indole-3-acetaldehyde + NAD+ + H2O <=> Indole-3-acetate + NADH + H+ (R02678, EC 1.2.1.3). Catalysed by aldehyde dehydrogenase (NAD+): DI49_1477, DI49_4199, DI49_4253, DI49_4254, DI49_5187, DI49_5398.
(Indol-3-yl)acetamide <=> Indole-3-acetate. (Indol-3-yl)acetamide + H2O <=> Indole-3-acetate + Ammonia (R03096, EC 3.5.1.4). Catalysed by amidase: DI49_3166.
3-Indoleacetonitrile <=> Indole-3-acetate. 3-Indoleacetonitrile + 2 H2O <=> Indole-3-acetate + Ammonia (R03093, EC 3.5.5.1). Catalysed by nitrilase: DI49_2623.
L-Formylkynurenine <=> Formylanthranilate. L-Formylkynurenine + H2O <=> Formylanthranilate + L-Alanine (R03936, EC 3.7.1.3). Catalysed by kynureninase: DI49_3744.
Formylanthranilate <=> Anthranilate. Formylanthranilate + H2O <=> Formate + Anthranilate (R00988, EC 3.5.1.9). Catalysed by kynurenine formamidase: DI49_0598.
Anthranilate <=> L-Kynurenine. L-Kynurenine + H2O <=> Anthranilate + L-Alanine (R00987, EC 3.7.1.3). Catalysed by kynureninase: DI49_3744.
L-Kynurenine <=> 4-(2-Aminophenyl)-2,4-dioxobutanoate. L-Kynurenine + 2-Oxoglutarate <=> 4-(2-Aminophenyl)-2,4-dioxobutanoate + L-Glutamate (R01956, EC 2.6.1.7). Catalysed by kynurenine aminotransferase: DI49_2955.
3-Hydroxyanthranilate <=> Cinnavalininate. 2 3-Hydroxyanthranilate + 4 Oxygen <=> Cinnavalininate + 2 Superoxide + 2 Hydrogen peroxide + 2 H+ (R02670, EC 1.11.1.6). Catalysed by catalase: DI49_0436, DI49_2046.
Nicotinate D-ribonucleotide <=> Nicotinate. Nicotinate D-ribonucleotide + Diphosphate + ADP + Orthophosphate <=> Nicotinate + 5-Phospho-alpha-D-ribose 1-diphosphate + ATP + H2O + H+ (R01724, EC 6.3.4.21). Catalysed by nicotinate phosphoribosyltransferase: DI49_5037.
Nicotinate <=> Nicotinamide. Nicotinamide + H2O <=> Nicotinate + Ammonia (R01268, EC 3.5.1.19). Catalysed by nicotinamidase: DI49_1930.
Nicotinate D-ribonucleotide <=> Deamino-NAD+. Deamino-NAD+ + H2O <=> AMP + Nicotinate D-ribonucleotide (R03004, EC 3.6.1.22). Catalysed by NAD+ diphosphatase: DI49_1902.
Nicotinate D-ribonucleotide <=> Nicotinate D-ribonucleoside. Nicotinate D-ribonucleotide + H2O <=> Nicotinate D-ribonucleoside + Orthophosphate (R03346, EC 3.1.3.-). Catalysed by IMP and pyridine-specific 5'-nucleotidase: DI49_4989; pyrimidine and pyridine-specific 5'-nucleotidase: DI49_1758.
Nicotinate D-ribonucleoside <=> Nicotinate. Nicotinate D-ribonucleoside + Orthophosphate <=> Nicotinate + alpha-D-Ribose 1-phosphate + H+ (R02295, EC 2.4.2.1). Catalysed by purine-nucleoside phosphorylase: DI49_3723.
Nicotinate D-ribonucleoside <=> Nicotinate. Nicotinate D-ribonucleoside + H2O <=> Nicotinate + D-Ribose (R10046, EC 3.2.2.3). Catalysed by uridine nucleosidase: DI49_0576.
Nicotinate D-ribonucleotide <=> Nicotinate D-ribonucleoside. Nicotinate D-ribonucleotide + ADP <=> Nicotinate D-ribonucleoside + ATP (R03347, EC 2.7.1.173). Catalysed by nicotinamide/nicotinate riboside kinase: DI49_4607.
NAD+ <=> NADP+. ATP + NAD+ <=> ADP + NADP+ (R00104, EC 2.7.1.23). Catalysed by NAD+ kinase: DI49_3057.
NAD+ <=> Nicotinamide. NAD+ + Histone N6-acetyl-L-lysine + H2O <=> Nicotinamide + Histone-L-lysine + O-Acetyl-ADP-ribose + H+ (R10633, EC 2.3.1.286). Catalysed by NAD-dependent protein deacetylase SIR2: DI49_0381, DI49_1021, DI49_2336, DI49_4871, DI49_5441.
NAD+ <=> Nicotinamide. NAD+ + Protein N6-acetyl-L-lysine + H2O <=> Nicotinamide + Protein lysine + O-Acetyl-ADP-ribose + H+ (R10634, EC 2.3.1.286). Catalysed by NAD-dependent protein deacetylase SIR2: DI49_0381, DI49_1021, DI49_2336, DI49_4871, DI49_5441.
dGDP <=> dGTP. dGTP + Pyruvate <=> dGDP + Phosphoenolpyruvate (R01858, EC 2.7.1.40). Catalysed by pyruvate kinase: DI49_0023, DI49_5160.
dGDP <=> dGMP. ATP + dGMP <=> ADP + dGDP (R02090, EC 2.7.4.8). Catalysed by guanylate kinase: DI49_0621.
dCDP <=> dCMP. ATP + dCMP <=> ADP + dCDP (R01665, EC 2.7.4.14). Catalysed by UMP-CMP kinase: DI49_3346.
Formate <=> CO2. Formate + NAD+ <=> H+ + CO2 + NADH (R00519, EC 1.17.1.9). Catalysed by formate dehydrogenase: DI49_4417.
Oxalate <=> Oxalyl-CoA. ATP + Oxalate + CoA <=> AMP + Diphosphate + Oxalyl-CoA (R01558, EC 6.2.1.8). Catalysed by oxalate---CoA ligase: DI49_1247.
4-Guanidinobutanamide <=> 4-Guanidinobutanoate. 4-Guanidinobutanamide + H2O <=> 4-Guanidinobutanoate + Ammonia (R03180, EC 3.5.1.4). Catalysed by amidase: DI49_3166.
Pyridoxal phosphate <=> Pyridoxamine phosphate. Pyridoxamine phosphate + H2O + Oxygen <=> Pyridoxal phosphate + Ammonia + Hydrogen peroxide (R00277, EC 1.4.3.5). Catalysed by pyridoxamine 5'-phosphate oxidase: DI49_1064, DI49_1981.
Pyridoxamine phosphate <=> Pyridoxamine. ATP + Pyridoxamine <=> ADP + Pyridoxamine phosphate (R02493, EC 2.7.1.35). Catalysed by pyridoxine kinase: DI49_1363.
D-Gluconic acid <=> 6-Phospho-D-gluconate. ATP + D-Gluconic acid <=> ADP + 6-Phospho-D-gluconate (R01737, EC 2.7.1.12). Catalysed by gluconokinase: DI49_0429.
O-Phospho-L-serine <=> L-Cysteine. O-Phospho-L-serine + Hydrogen sulfide <=> L-Cysteine + Orthophosphate (R07274, EC 2.5.1.47). Catalysed by cysteine synthase: DI49_1976.
Thiamine <=> 5-(2-Hydroxyethyl)-4-methylthiazole + 4-Amino-5-hydroxymethyl-2-methylpyrimidine. Thiamine + H2O <=> 4-Amino-5-hydroxymethyl-2-methylpyrimidine + 5-(2-Hydroxyethyl)-4-methylthiazole + H+ (R02133, EC 3.5.99.2). Catalysed by hydroxymethylpyrimidine/phosphomethylpyrimidine kinase / thiaminase: DI49_2348, DI49_5212.
4-Amino-5-aminomethyl-2-methylpyrimidine <=> 4-Amino-5-hydroxymethyl-2-methylpyrimidine. 4-Amino-5-aminomethyl-2-methylpyrimidine + H2O <=> 4-Amino-5-hydroxymethyl-2-methylpyrimidine + Ammonia (R09993, EC 3.5.99.2). Catalysed by hydroxymethylpyrimidine/phosphomethylpyrimidine kinase / thiaminase: DI49_2348, DI49_5212.
Androstenedione <=> 5alpha-Androstane-3,17-dione. 5alpha-Androstane-3,17-dione + NADP+ <=> Androstenedione + NADPH + H+ (R10242, EC 1.3.1.22). Catalysed by 3-oxo-5-alpha-steroid 4-dehydrogenase 3 / polyprenol reductase: DI49_2730.
Estrone <=> Estradiol-17beta. Estradiol-17beta + NAD+ <=> Estrone + NADH + H+ (R02352, EC 1.1.1.62). Catalysed by 17beta-estradiol 17-dehydrogenase / very-long-chain 3-oxoacyl-CoA reductase: DI49_1186.
Estriol <=> 16alpha-Hydroxyestrone. Estriol + NAD+ <=> 16alpha-Hydroxyestrone + NADH + H+ (R04681, EC 1.1.1.62). Catalysed by 17beta-estradiol 17-dehydrogenase / very-long-chain 3-oxoacyl-CoA reductase: DI49_1186.
Estriol <=> 16alpha-Hydroxyestrone. Estriol + NADP+ <=> 16alpha-Hydroxyestrone + NADPH + H+ (R04682, EC 1.1.1.62). Catalysed by 17beta-estradiol 17-dehydrogenase / very-long-chain 3-oxoacyl-CoA reductase: DI49_1186.
Estrone <=> Estradiol-17beta. Estradiol-17beta + NADP+ <=> Estrone + NADPH + H+ (R02353, EC 1.1.1.62). Catalysed by 17beta-estradiol 17-dehydrogenase / very-long-chain 3-oxoacyl-CoA reductase: DI49_1186.
dTMP <=> dTDP. dTDP + H2O <=> dTMP + Orthophosphate (R02092, EC 3.6.1.5). Catalysed by Golgi apyrase: DI49_1399.
dTDP <=> dTTP. dTTP + H2O <=> dTDP + Orthophosphate (R02095, EC 3.6.1.5). Catalysed by Golgi apyrase: DI49_1399.
dTTP <=> dTMP. dTTP + H2O <=> dTMP + Diphosphate (R11323, EC 3.6.1.-). Catalysed by nucleoside triphosphate pyrophosphatase: DI49_4947.
Thymidine <=> dTMP. dTMP + H2O <=> Thymidine + Orthophosphate (R01569, EC 3.1.3.89). Catalysed by 5'-deoxynucleotidase: DI49_1266, DI49_1871.
7,8-Diaminononanoate <=> 8-Amino-7-(carboxyamino)nonanoate. 7,8-Diaminononanoate + CO2 <=> 8-Amino-7-(carboxyamino)nonanoate (R12933, EC 6.3.3.3). Catalysed by dethiobiotin synthetase: DI49_4792.
Biotin <=> Biotinyl-5'-AMP. ATP + Biotin <=> Diphosphate + Biotinyl-5'-AMP (R01074, EC 6.3.4.10, 6.3.4.11, 6.3.4.15, 6.3.4.9). Catalysed by biotin---protein ligase: DI49_0933.
Biotinyl-5'-AMP <=> Holo-[carboxylase]. Biotinyl-5'-AMP + Apo-[carboxylase] <=> AMP + Holo-[carboxylase] (R05145, EC 6.3.4.10, 6.3.4.11, 6.3.4.15, 6.3.4.9). Catalysed by biotin---protein ligase: DI49_0933.
(S)-Ureidoglycolate <=> Urea. (S)-Ureidoglycolate <=> Glyoxylate + Urea (R00776, EC 4.3.2.3). Catalysed by ureidoglycolate lyase: DI49_2811.
Urea <=> Urea-1-carboxylate. ATP + Urea + HCO3- <=> ADP + Orthophosphate + Urea-1-carboxylate (R00774, EC 6.3.4.6). Catalysed by urea carboxylase / allophanate hydrolase: DI49_1233.
Urea-1-carboxylate <=> CO2. Urea-1-carboxylate + H2O <=> 2 CO2 + 2 Ammonia (R00005, EC 3.5.1.54). Catalysed by urea carboxylase / allophanate hydrolase: DI49_1233.
HCO3- <=> CO2. HCO3- + H+ <=> CO2 + H2O (R10092, EC 4.2.1.1). Catalysed by carbonic anhydrase: DI49_4691.
Starch <=> alpha-D-Glucose. Starch + H2O <=> D-Glucose + Starch (R01790, EC 3.2.1.3). Catalysed by glucoamylase: DI49_2686.
4a-Hydroxytetrahydrobiopterin <=> Dihydrobiopterin. 4a-Hydroxytetrahydrobiopterin <=> Dihydrobiopterin + H2O (R04734, EC 4.2.1.96). Catalysed by 4a-hydroxytetrahydrobiopterin dehydratase: DI49_4830.
Tetrahydrobiopterin <=> 7,8-Dihydrobiopterin. Tetrahydrobiopterin + NADP+ <=> 7,8-Dihydrobiopterin + NADPH + H+ (R11765, EC 1.5.1.3). Catalysed by dihydrofolate reductase: DI49_5060.
Very-long-chain acyl-CoA <=> Very-long-chain trans-2,3-dehydroacyl-CoA. Very-long-chain acyl-CoA + NADP+ <=> Very-long-chain trans-2,3-dehydroacyl-CoA + NADPH + H+ (R10828, EC 1.3.1.93). Catalysed by very-long-chain enoyl-CoA reductase: DI49_1039.
Sphinganine <=> Sphinganine 1-phosphate. ATP + Sphinganine <=> ADP + Sphinganine 1-phosphate (R02976, EC 2.7.1.91). Catalysed by sphingosine kinase: DI49_3771, DI49_5004.
Sphinganine 1-phosphate <=> Ethanolamine phosphate. Sphinganine 1-phosphate <=> Ethanolamine phosphate + Hexadecanal (R02464, EC 4.1.2.27). Catalysed by sphinganine-1-phosphate aldolase: DI49_0471.
Sphinganine <=> Dihydroceramide. Dihydroceramide + H2O <=> Fatty acid + Sphinganine (R06518, EC 3.5.1.23). Catalysed by dihydroceramidase: DI49_5375.
Dihydroceramide <=> Phytoceramide. Dihydroceramide + 2 Ferrocytochrome b5 + Oxygen + 2 H+ <=> Phytoceramide + 2 Ferricytochrome b5 + H2O (R06526, EC 1.14.18.5). Catalysed by sphinganine C4-monooxygenase: DI49_0474.
Sphinganine <=> Sphinganine 1-phosphate. Sphinganine 1-phosphate + H2O <=> Sphinganine + Orthophosphate (R06520, EC 3.1.3.4, 3.1.3.-). Catalysed by dihydrosphingosine 1-phosphate phosphatase: DI49_2888, DI49_3424.
Sphinganine <=> Phytosphingosine. Sphinganine + 2 Ferrocytochrome b5 + Oxygen + 2 H+ <=> Phytosphingosine + 2 Ferricytochrome b5 + H2O (R06525, EC 1.14.18.5). Catalysed by sphinganine C4-monooxygenase: DI49_0474.
Phytosphingosine <=> Phytoceramide. C26-CoA + Phytosphingosine <=> CoA + Phytoceramide (R06527, EC 2.3.1.297). Catalysed by very-long-chain ceramide synthase: DI49_3364, DI49_4845.
Phytosphingosine <=> Phytoceramide. Phytoceramide + H2O <=> Fatty acid + Phytosphingosine (R06528, EC 3.5.1.23). Catalysed by phytoceramidase: DI49_1209.
N-Acylsphingosine <=> Sphingomyelin. Sphingomyelin + H2O <=> N-Acylsphingosine + Choline phosphate (R02541, EC 3.1.4.12). Catalysed by sphingomyelin phosphodiesterase 2: DI49_1416.
Reduced FMN <=> Prenylated FMNH2. Dimethylallyl phosphate + Reduced FMN <=> Prenylated FMNH2 + Orthophosphate (R11225, EC 2.5.1.129). Catalysed by flavin prenyltransferase: DI49_4415.
S-(Hydroxymethyl)glutathione <=> S-Formylglutathione. S-(Hydroxymethyl)glutathione + NAD+ <=> S-Formylglutathione + NADH + H+ (R06983, EC 1.1.1.284). Catalysed by S-(hydroxymethyl)glutathione dehydrogenase / alcohol dehydrogenase: DI49_0910.
S-Formylglutathione <=> Formate. S-Formylglutathione + H2O <=> Formate + Glutathione (R00527, EC 3.1.2.12). Catalysed by S-formylglutathione hydrolase: DI49_2948.
Propanoate <=> Propanoyl-CoA. ATP + Propanoate + CoA <=> AMP + Diphosphate + Propanoyl-CoA (R00925, EC 6.2.1.1). Catalysed by acetyl-CoA synthetase: DI49_0009, DI49_3678.
D-Tagatose 6-phosphate <=> D-Tagatose 1,6-bisphosphate. D-Tagatose 6-phosphate + ATP <=> D-Tagatose 1,6-bisphosphate + ADP (R03236, EC 2.7.1.11). Catalysed by 6-phosphofructokinase 1: DI49_2204, DI49_4289.
D-Tagatose 6-phosphate <=> D-Tagatose 1,6-bisphosphate. CTP + D-Tagatose 6-phosphate <=> CDP + D-Tagatose 1,6-bisphosphate (R03237, EC 2.7.1.11). Catalysed by 6-phosphofructokinase 1: DI49_2204, DI49_4289.
D-Tagatose 6-phosphate <=> D-Tagatose 1,6-bisphosphate. UTP + D-Tagatose 6-phosphate <=> UDP + D-Tagatose 1,6-bisphosphate (R03238, EC 2.7.1.11). Catalysed by 6-phosphofructokinase 1: DI49_2204, DI49_4289.
D-Tagatose 6-phosphate <=> D-Tagatose 1,6-bisphosphate. ITP + D-Tagatose 6-phosphate <=> IDP + D-Tagatose 1,6-bisphosphate (R03239, EC 2.7.1.11). Catalysed by 6-phosphofructokinase 1: DI49_2204, DI49_4289.
myo-Inositol 4-phosphate <=> myo-Inositol. myo-Inositol 4-phosphate + H2O <=> myo-Inositol + Orthophosphate (R01186, EC 3.1.3.25). Catalysed by myo-inositol-1(or 4)-monophosphatase: DI49_0465, DI49_2451.
D-myo-Inositol 1,4,5-trisphosphate <=> 1D-myo-Inositol 1,4,5,6-tetrakisphosphate. ATP + D-myo-Inositol 1,4,5-trisphosphate <=> ADP + 1D-myo-Inositol 1,4,5,6-tetrakisphosphate (R05800, EC 2.7.1.151). Catalysed by inositol-polyphosphate multikinase: DI49_0363.
1D-myo-Inositol 1,4,5,6-tetrakisphosphate <=> 1D-myo-Inositol 1,3,4,5,6-pentakisphosphate. ATP + 1D-myo-Inositol 1,4,5,6-tetrakisphosphate <=> ADP + 1D-myo-Inositol 1,3,4,5,6-pentakisphosphate (R05801, EC 2.7.1.151). Catalysed by inositol-polyphosphate multikinase: DI49_0363.
Glycerone <=> Glycerol. Glycerol + NADP+ <=> Glycerone + NADPH + H+ (R01039, EC 1.1.1.156). Catalysed by glycerol 2-dehydrogenase (NADP+): DI49_4956.
4-Aminobutyraldehyde <=> 4-Aminobutanoate. 4-Aminobutyraldehyde + NADP+ + H2O <=> 4-Aminobutanoate + NADPH + H+ (R01986, EC 1.2.1.3). Catalysed by aldehyde dehydrogenase (NAD+): DI49_1477, DI49_4199, DI49_4253, DI49_4254, DI49_5187, DI49_5398.
4-Aminobutyraldehyde <=> 4-Aminobutanoate. 4-Aminobutyraldehyde + NAD+ + H2O <=> 4-Aminobutanoate + NADH + H+ (R02549, EC 1.2.1.3). Catalysed by aldehyde dehydrogenase (NAD+): DI49_1477, DI49_4199, DI49_4253, DI49_4254, DI49_5187, DI49_5398.
Spermidine <=> Spermine. S-Adenosylmethioninamine + Spermidine <=> 5'-Methylthioadenosine + Spermine (R02869, EC 2.5.1.22). Catalysed by spermine synthase: DI49_3670.
Spermidine <=> Putrescine. Spermidine + Oxygen + H2O <=> Putrescine + 3-Aminopropanal + Hydrogen peroxide (R09077, EC 1.5.3.17). Catalysed by polyamine oxidase: DI49_4107.
5-Hydroxy-L-tryptophan <=> 5-Hydroxy-N-formylkynurenine. 5-Hydroxy-L-tryptophan + Oxygen <=> 5-Hydroxy-N-formylkynurenine (R02702, EC 1.13.11.52). Catalysed by indoleamine 2,3-dioxygenase: DI49_3089.
5-Hydroxy-N-formylkynurenine <=> 5-Hydroxykynurenine. 5-Hydroxy-N-formylkynurenine + H2O <=> 5-Hydroxykynurenine + Formate (R04911, EC 3.5.1.9). Catalysed by kynurenine formamidase: DI49_0598.
3,4-Dihydroxymandelaldehyde <=> 3,4-Dihydroxyphenylethyleneglycol. 3,4-Dihydroxyphenylethyleneglycol + NAD+ <=> 3,4-Dihydroxymandelaldehyde + NADH + H+ (R04880, EC 1.1.1.1). Catalysed by S-(hydroxymethyl)glutathione dehydrogenase / alcohol dehydrogenase: DI49_0910; alcohol dehydrogenase, propanol-preferring: DI49_1173, DI49_2320, DI49_4172, DI49_4390; alcohol dehydrogenase: DI49_1594.
Creatinine <=> N-Methylhydantoin. Creatinine + H2O <=> N-Methylhydantoin + Ammonia (R02922, EC 3.5.4.21). Catalysed by cytosine/creatinine deaminase: DI49_5515.
L-Glutamate 5-semialdehyde <=> L-Glutamate. L-Glutamate 5-semialdehyde + NAD+ + H2O <=> L-Glutamate + NADH + H+ (R00245, EC 1.2.1.88). Catalysed by 1-pyrroline-5-carboxylate dehydrogenase: DI49_2443.
L-Glutamate 5-semialdehyde <=> N-Acetyl-L-glutamate 5-semialdehyde. Acetyl-CoA + L-Glutamate 5-semialdehyde <=> CoA + N-Acetyl-L-glutamate 5-semialdehyde (R12085, EC 2.3.1.271). Catalysed by L-glutamate-5-semialdehyde N-acetyltransferase: DI49_2819.
3'-Phosphoadenylyl sulfate <=> Adenylyl sulfate. 3'-Phosphoadenylyl sulfate + H2O <=> Adenylyl sulfate + Orthophosphate (R00508, EC 3.1.3.7). Catalysed by 3'(2'), 5'-bisphosphate nucleotidase: DI49_2340.
Raffinose <=> Sucrose. Raffinose + H2O <=> D-Galactose + Sucrose (R01103, EC 3.2.1.22). Catalysed by alpha-galactosidase: DI49_3162.
Raffinose <=> Melibiose. Raffinose + H2O <=> Melibiose + D-Fructose (R02410, EC 3.2.1.26). Catalysed by beta-fructofuranosidase: DI49_2624.
Melibiose <=> D-Glucose. Melibiose + H2O <=> D-Galactose + D-Glucose (R01101, EC 3.2.1.22). Catalysed by alpha-galactosidase: DI49_3162.
Stachyose <=> D-Gal alpha 1->6D-Gal alpha 1->6D-Glucose. Stachyose + H2O <=> D-Gal alpha 1->6D-Gal alpha 1->6D-Glucose + D-Fructose (R03635, EC 3.2.1.26). Catalysed by beta-fructofuranosidase: DI49_2624.
D-Gal alpha 1->6D-Gal alpha 1->6D-Glucose <=> D-Galactose. D-Gal alpha 1->6D-Gal alpha 1->6D-Glucose + H2O <=> D-Galactose + Melibiose (R05549, EC 3.2.1.22). Catalysed by alpha-galactosidase: DI49_3162.
Raffinose <=> Stachyose. Stachyose + H2O <=> Raffinose + D-Galactose (R03634, EC 3.2.1.22). Catalysed by alpha-galactosidase: DI49_3162.
sn-Glycerol 3-phosphate <=> Glycerol. sn-Glycerol 3-phosphate + H2O <=> Glycerol + Orthophosphate (R00841, EC 3.1.3.21). Catalysed by glycerol-1-phosphatase: DI49_1466, DI49_2727.
sn-Glycerol 3-phosphate <=> Glycerone phosphate. sn-Glycerol 3-phosphate + NAD+ <=> Glycerone phosphate + NADH + H+ (R00842, EC 1.1.1.8). Catalysed by glycerol-3-phosphate dehydrogenase (NAD+): DI49_1032, DI49_2345.
sn-Glycerol 3-phosphate <=> Glycerone phosphate. sn-Glycerol 3-phosphate + FAD <=> Glycerone phosphate + FADH2 (R00848, EC 1.1.5.3). Catalysed by glycerol-3-phosphate dehydrogenase: DI49_2632.
1-Acyl-sn-glycerol 3-phosphate <=> Acylglycerone phosphate. 1-Acyl-sn-glycerol 3-phosphate + NADP+ <=> Acylglycerone phosphate + NADPH + H+ (R02756, EC 1.1.1.101). Catalysed by 1-acylglycerone phosphate reductase: DI49_2662.
O-Alkylglycerone phosphate <=> 1-Alkyl-sn-glycero-3-phosphate. 1-Alkyl-sn-glycero-3-phosphate + NADP+ <=> O-Alkylglycerone phosphate + NADPH + H+ (R04360, EC 1.1.1.101). Catalysed by 1-acylglycerone phosphate reductase: DI49_2662.
1-Alkyl-2-acetyl-sn-glycerol <=> 2-Acetyl-1-alkyl-sn-glycero-3-phosphocholine. CDP-choline + 1-Alkyl-2-acetyl-sn-glycerol <=> CMP + 2-Acetyl-1-alkyl-sn-glycero-3-phosphocholine (R04321, EC 2.7.8.2). Catalysed by diacylglycerol cholinephosphotransferase: DI49_4606.
2-Acetyl-1-alkyl-sn-glycero-3-phosphocholine <=> 1-Organyl-2-lyso-sn-glycero-3-phosphocholine. Acetyl-CoA + 1-Organyl-2-lyso-sn-glycero-3-phosphocholine <=> CoA + 2-Acetyl-1-alkyl-sn-glycero-3-phosphocholine (R03437, EC 2.3.1.67). Catalysed by lysophospholipid acyltransferase: DI49_5008.
1-Organyl-2-lyso-sn-glycero-3-phosphocholine <=> 1-Radyl-2-acyl-sn-glycero-3-phosphocholine. 1-Radyl-2-acyl-sn-glycero-3-phosphocholine + H2O <=> 1-Organyl-2-lyso-sn-glycero-3-phosphocholine + Carboxylate (R07387, EC 3.1.1.4). Catalysed by TAG lipase / steryl ester hydrolase / phospholipase A2 / LPA acyltransferase: DI49_3459.
2-Acetyl-1-alkyl-sn-glycero-3-phosphocholine <=> 1-Organyl-2-lyso-sn-glycero-3-phosphocholine. 2-Acetyl-1-alkyl-sn-glycero-3-phosphocholine + H2O <=> 1-Organyl-2-lyso-sn-glycero-3-phosphocholine + Acetate (R04452, EC 3.1.1.47). Catalysed by platelet-activating factor acetylhydrolase IB subunit alpha: DI49_5089.
1,2-Diacyl-sn-glycerol <=> Triacylglycerol. Phospholipid + 1,2-Diacyl-sn-glycerol <=> Lysophospholipid + Triacylglycerol (R05333, EC 2.3.1.158). Catalysed by phospholipid:diacylglycerol acyltransferase: DI49_4743.
1,2-Diacyl-sn-glycerol <=> Phosphatidate. CTP + 1,2-Diacyl-sn-glycerol <=> CDP + Phosphatidate (R09944, EC 2.7.1.174). Catalysed by diacylglycerol kinase (CTP): DI49_5130.
3-(Methylthio)propanoate <=> 1,2-Dihydroxy-5-(methylthio)pent-1-en-3-one. 1,2-Dihydroxy-5-(methylthio)pent-1-en-3-one + Oxygen <=> 3-(Methylthio)propanoate + Formate + CO (R07363, EC 1.13.11.53). Catalysed by 1,2-dihydroxy-3-keto-5-methylthiopentene dioxygenase: DI49_4096.
Phytic acid <=> 1-Diphosinositol pentakisphosphate. ATP + Phytic acid <=> ADP + 1-Diphosinositol pentakisphosphate (R05799, EC 2.7.4.24). Catalysed by inositol-hexakisphosphate/diphosphoinositol-pentakisphosphate 1-kinase: DI49_3908.
1-Diphosinositol pentakisphosphate <=> 1D-myo-Inositol 1,5-bis(diphosphate) 2,3,4,6-tetrakisphosphate. ATP + 1-Diphosinositol pentakisphosphate <=> ADP + 1D-myo-Inositol 1,5-bis(diphosphate) 2,3,4,6-tetrakisphosphate (R10548, EC 2.7.4.21). Catalysed by inositol-hexakisphosphate 5-kinase: DI49_0215.
Phytic acid <=> 5-PP-InsP5. ATP + Phytic acid <=> ADP + 5-PP-InsP5 (R09087, EC 2.7.4.21). Catalysed by inositol-hexakisphosphate 5-kinase: DI49_0215.
5-PP-InsP5 <=> 1D-myo-Inositol 1,5-bis(diphosphate) 2,3,4,6-tetrakisphosphate. ATP + 5-PP-InsP5 <=> ADP + 1D-myo-Inositol 1,5-bis(diphosphate) 2,3,4,6-tetrakisphosphate (R08964, EC 2.7.4.24). Catalysed by inositol-hexakisphosphate/diphosphoinositol-pentakisphosphate 1-kinase: DI49_3908.
1-Acylglycerol <=> 1,2-Diacyl-sn-glycerol. Acyl-CoA + 1-Acylglycerol <=> CoA + 1,2-Diacyl-sn-glycerol (R03755, EC 2.3.1.22). Catalysed by 2-acylglycerol O-acyltransferase 2: DI49_5067.
1-Acylglycerol <=> 1,2-Diacyl-sn-glycerol. 2,3-Dehydroacyl-CoA + 1-Acylglycerol <=> CoA + 1,2-Diacyl-sn-glycerol (R03756, EC 2.3.1.22). Catalysed by 2-acylglycerol O-acyltransferase 2: DI49_5067.
1-Acylglycerol <=> 1-Acyl-sn-glycerol 3-phosphate. 1-Acyl-sn-glycerol 3-phosphate + H2O <=> 1-Acylglycerol + Orthophosphate (R11527, EC 3.1.3.106). Catalysed by 2-lysophosphatidate phosphatase: DI49_1436.
Lactosylceramide <=> Globotriaosylceramide. H2O + Globotriaosylceramide <=> D-Galactose + Lactosylceramide (R05961, EC 3.2.1.22). Catalysed by alpha-galactosidase: DI49_3162.
Pectate <=> D-Galacturonate. Pectate + H2O <=> D-Galacturonate + Pectate (R01982, EC 3.2.1.15). Catalysed by polygalacturonase: DI49_1720, DI49_3161, DI49_4801.
Phosphatidylethanolamine <=> Phosphatidate. Phosphatidylethanolamine + H2O <=> Ethanolamine + Phosphatidate (R02051, EC 3.1.4.4). Catalysed by phospholipase D1/2: DI49_3404.
CDP-diacylglycerol <=> Phosphatidylglycerophosphate. CDP-diacylglycerol + sn-Glycerol 3-phosphate <=> CMP + Phosphatidylglycerophosphate (R01801, EC 2.7.8.5). Catalysed by CDP-diacylglycerol---glycerol-3-phosphate 3-phosphatidyltransferase: DI49_0747.
Phosphatidylglycerophosphate <=> Phosphatidylglycerol. Phosphatidylglycerophosphate + H2O <=> Phosphatidylglycerol + Orthophosphate (R02029, EC 3.1.3.27). Catalysed by phosphatidylglycerophosphatase: DI49_2505.
CDP-diacylglycerol + Phosphatidylglycerol <=> Cardiolipin. Phosphatidylglycerol + CDP-diacylglycerol <=> Cardiolipin + CMP (R02030, EC 2.7.8.41). Catalysed by cardiolipin synthase (CMP-forming): DI49_0932.
D-Glucose 6-phosphate <=> D-Glucose. ATP + D-Glucose <=> ADP + D-Glucose 6-phosphate (R00299, EC 2.7.1.1). Catalysed by hexokinase: DI49_0678, DI49_0716, DI49_1714, DI49_1730, DI49_3939.
D-Glucose 6-phosphate <=> D-Fructose 6-phosphate (R00771, EC 5.3.1.9). Catalysed by glucose-6-phosphate isomerase: DI49_1221.
D-Glucose 6-phosphate <=> 1D-myo-Inositol 3-phosphate (R07324, EC 5.5.1.4). Catalysed by myo-inositol-1-phosphate synthase: DI49_2874.
Glutathione <=> Cys-Gly. Glutathione + H2O <=> Cys-Gly + L-Glutamate (R00494, EC 3.4.19.13). Catalysed by gamma-glutamyltranspeptidase / glutathione hydrolase: DI49_3804.
Cys-Gly <=> Glycine + L-Cysteine. Cys-Gly + H2O <=> L-Cysteine + Glycine (R00899, EC 3.4.13.-). Catalysed by Cys-Gly metallodipeptidase DUG1: DI49_1705.
Glutathione <=> (5-L-Glutamyl)-L-amino acid. Glutathione + L-Amino acid <=> Cys-Gly + (5-L-Glutamyl)-L-amino acid (R01262, EC 2.3.2.2). Catalysed by gamma-glutamyltranspeptidase / glutathione hydrolase: DI49_3804.
Glutathione <=> R-S-Glutathione. RX + Glutathione <=> Halide + R-S-Glutathione (R03522, EC 2.5.1.18). Catalysed by glutathione S-transferase: DI49_2817, DI49_4517.
R-S-Glutathione <=> R-S-Cysteinylglycine. R-S-Glutathione + H2O <=> R-S-Cysteinylglycine + L-Glutamate (R03916, EC 2.3.2.2). Catalysed by gamma-glutamyltranspeptidase / glutathione hydrolase: DI49_3804.
R-S-Cysteinylglycine <=> S-Substituted L-cysteine. R-S-Cysteinylglycine + H2O <=> S-Substituted L-cysteine + Glycine (R04951, EC 3.4.13.-). Catalysed by Cys-Gly metallodipeptidase DUG1: DI49_1705.
Glutathione disulfide <=> Glutathione. 2 Glutathione + NADP+ <=> Glutathione disulfide + NADPH + H+ (R00115, EC 1.8.1.7). Catalysed by glutathione reductase (NADPH): DI49_5371.
Glutathione disulfide <=> Glutathione. 2 Glutathione + ROOH <=> Glutathione disulfide + H2O + ROH (R12578, EC 1.11.1.27). Catalysed by glutaredoxin/glutathione-dependent peroxiredoxin: DI49_0118.

The pathway described above: Metabolic pathways - Saccharomyces eubayanus
KEGG pathway seub01100
